Glycerolipid metabolism in Alistipes finegoldii DSM 17242
Subsystem of . (ModelSEED/MicrobiomeNotebooks), a genome-scale metabolic model of Alistipes finegoldii DSM 17242. It holds 3 reactions and 2 genes.
The model file names no subsystems; reactions are grouped by the subsystem or pathway that their identifiers have in BiGG, VMH, KEGG or MetaCyc, so a group may be only a fragment of its pathway.

1. glycerol:NAD+ 2-oxidoreductase (rxn00762_c0), EC 1.1.1.6
   NADH + H+ + Glycerone → NAD + Glycerol  (cytosol)

2. Glycerol:NAD+ oxidoreductase (rxn00763_c0), EC 1.1.1.-, 1.1.1.1, 1.1.1.21
   NAD + Glycerol ⇌ NADH + H+ + D-Glyceraldehyde  (cytosol)
   Genes: LHJMMB_11885

3. D-Glyceraldehyde:NAD+ oxidoreductase (rxn01286_c0), EC 1.2.1.3
   H2O + NAD + D-Glyceraldehyde → NADH + 2 H+ + Glycerate  (cytosol)
   Genes: LHJMMB_16055 or LHJMMB_16055

Genes: LHJMMB_11885, LHJMMB_16055